DF (cumbof/muODE): L-isoleucine biosynthesis V
Organism: an organism or community that the file does not name
7 reactions and 3 genes.

1. Acetate:CoA ligase (AMP-forming) (rxn00175_c0), EC 6.2.1.1
   ATP + CoA + Acetate => PPi + H+ + AMP + Acetyl-CoA  (cytosol)
   KEGG R00235; MetaNetX MNXR95413

2. ATP:acetate adenylyltransferase (rxn00226_c0), EC 6.2.1.1
   ATP + Acetate => PPi + Acetyl adenylate  (cytosol)
   KEGG R00316; MetaNetX MNXR105307

3. acetyl adenylate:CoA acetyltransferase (rxn00176_c0), EC 6.2.1.1
   CoA + Acetyl adenylate => H+ + AMP + Acetyl-CoA  (cytosol)
   KEGG R00236; MetaNetX MNXR105304

4. L-Leucine:2-oxoglutarate aminotransferase (rxn00806_c0), EC 2.6.1.42
   2-Oxoglutarate + L-Leucine <=> L-Glutamate + 4MOP  (cytosol)
   Genes: CP102279_1_1214
   KEGG R01090; MetaNetX MNXR96229

5. L-Valine:2-oxoglutarate aminotransferase (rxn00903_c0), EC 2.6.1.42
   2-Oxoglutarate + L-Valine <=> L-Glutamate + 3-Methyl-2-oxobutanoate  (cytosol)
   Genes: CP102279_1_1214
   KEGG R01214; MetaNetX MNXR96230

6. L-Isoleucine:2-oxoglutarate aminotransferase (rxn01575_c0), EC 2.6.1.42
   2-Oxoglutarate + L-Isoleucine <=> L-Glutamate + 3MOP  (cytosol)
   Genes: CP102279_1_1214
   KEGG R02199; MetaNetX MNXR96228

7. 2-oxobutanoate:ferredoxin 2-oxidoreductase (CoA-propionylating) (rxn05940_c0), EC 1.2.7.1
   CoA + 2-Oxobutyrate + 2 Oxidizedferredoxin => H+ + CO2 + Propionyl-CoA + 2 Reducedferredoxin  (cytosol)
   Genes: CP102279_1_759 and CP102279_1_760